One subsystem of Lactobacillus casei strain HZ-1 (Tjmoutinho/Lactobacillus), a genome-scale metabolic model of Lacticaseibacillus casei: 3 reactions and 3 genes.
The model file names no subsystems; reactions are grouped by the subsystem or pathway that their identifiers have in BiGG, VMH, KEGG or MetaCyc, so a group may be only a fragment of its pathway.

- NAD + trans-3-Chloro-2-propene-1-ol <-> NADH + H+ + 3-Chloroallyl aldehyde in the cytosol. trans-3-Chloro-2-propene-1-ol:NAD+ oxidoreductase (EC 1.1.1.1), encoded by 1582__SBML_DOTYSBML_DOT__peg_._1154 or 1582__SBML_DOTYSBML_DOT__peg_._2776.
- NAD + cis-3-Chloro-2-propene-1-ol <-> NADH + H+ + cis-3-Chloroallyl aldehyde in the cytosol. cis-3-Chloro-2-propene-1-ol:NAD+ oxidoreductase (EC 1.1.1.1), encoded by 1582__SBML_DOTYSBML_DOT__peg_._1154 or 1582__SBML_DOTYSBML_DOT__peg_._2776.
- H2O + Dichloromethane <-> Formaldehyde + 2 H+ + 2 Cl- in the cytosol. dichloromethane chloride-lyase (adding H2O; chloride-hydrolysing; formaldehyde-forming) (EC 4.5.1.3), encoded by 1582__SBML_DOTYSBML_DOT__peg_._895.

Genes: 1582__SBML_DOTYSBML_DOT__peg_._1154, 1582__SBML_DOTYSBML_DOT__peg_._2776, 1582__SBML_DOTYSBML_DOT__peg_._895

Subsystem: Chloroalkane and chloroalkene degradation